Glycolysis / Gluconeogenesis in an organism or community that the file does not name
Subsystem of SRR9274798.asm1 (Gibbons-Lab/2021_microbiome_course_data), a genome-scale metabolic model of an organism or community that the file does not name. It holds 23 reactions and 24 genes.
The model file names no subsystems; reactions are grouped by the subsystem or pathway that their identifiers have in BiGG, VMH, KEGG or MetaCyc, so a group may be only a fragment of its pathway.

- Ethanol + NADP+ <-> Acetaldehyde + H+ + NADPH in the cytosol. Alcohol dehydrogenase (ethanol, NADP) (EC 1.1.1.1, 1.1.1.184, 1.1.1.2, 1.1.1.21, 1.1.1.71), encoded by k141_18_1 or k141_74_77 or k141_8_8. KEGG R00746; MetaNetX MNXR95726.
- D-Glycerate 2-phosphate <-> H2O + Phosphoenolpyruvate in the cytosol. Enolase (EC 4.2.1.11), encoded by k141_74_13. Rhea 10164, 10165; KEGG R00658; MetaNetX MNXR97932.
- ADP + H+ + Phosphoenolpyruvate -> ATP + Pyruvate in the cytosol. Pyruvate kinase (EC 2.7.1.40), encoded by k141_36_24. Rhea 18157, 18158; KEGG R00200; MetaNetX MNXR103371.
- L-Lactate + NAD+ <-> H+ + NADH + Pyruvate in the cytosol. L-lactate dehydrogenase (EC 1.1.1.27), encoded by k141_18_17 or k141_51_12 or (k141_18_17 and k141_51_12). Rhea 23444, 23445; KEGG R00703; MetaNetX MNXR101040.
- CoA + NAD+ + Pyruvate -> Acetyl-CoA + CO2 + NADH in the cytosol. Pyruvate dehydrogenase (EC 1.2.1.51, 1.2.4.1, 1.8.1.4, 2.3.1.12), encoded by k141_74_166 or k141_74_66. Rhea 28042, 28043; KEGG R00209; MetaNetX MNXR102425.
- D-Fructose 1,6-bisphosphate <-> Dihydroxyacetone phosphate + Glyceraldehyde 3-phosphate in the cytosol. Fructose-bisphosphate aldolase (EC 4.1.2.13), encoded by k141_53_7. Rhea 14729, 14730; KEGG R01068; MetaNetX MNXR99459.
- Dihydroxyacetone phosphate <-> Glyceraldehyde 3-phosphate in the cytosol. Triose-phosphate isomerase (EC 5.3.1.1), encoded by k141_51_14 or k141_51_15. Rhea 18585, 18586; KEGG R01015; MetaNetX MNXR104918.
- Glyceraldehyde 3-phosphate + NAD+ + Phosphate <-> 3-Phospho-D-glyceroyl phosphate + H+ + NADH in the cytosol. Glyceraldehyde-3-phosphate dehydrogenase (EC 1.2.1.12, 1.2.1.59), encoded by k141_33_86. Rhea 10300, 10301; KEGG R01061; MetaNetX MNXR100040.
- 3-Phospho-D-glyceroyl phosphate + H+ + NADPH -> Glyceraldehyde 3-phosphate + NADP+ + Phosphate in the cytosol. Glyceraldehyde-3-phosphate dehydrogenase (NAD(P)+) (phosphorylating) (EC 1.2.1.13, 1.2.1.59), encoded by k141_33_86. Rhea 10296, 10297; KEGG R01063; MetaNetX MNXR100041.
- 3-Phospho-D-glycerate + ATP <-> 3-Phospho-D-glyceroyl phosphate + ADP in the cytosol. Phosphoglycerate kinase (EC 2.7.2.3), encoded by k141_51_15. Rhea 14801, 14802; KEGG R01512; MetaNetX MNXR102538.
- D-Fructose 1,6-bisphosphate + H2O -> D-Fructose 6-phosphate + Phosphate in the cytosol. Fructose-bisphosphatase (EC 3.1.3.11), encoded by k141_32_53. Rhea 11064, 11065; MetaNetX MNXR99465.
- Beta D glucose 6 phosphate <-> D-Fructose 6-phosphate in the cytosol. Glucose 6 phosphate isomerase (EC 5.3.1.9), encoded by k141_8_31. KEGG R03321; MetaNetX MNXR99910.
- D-Glucose 6-phosphate <-> D-Fructose 6-phosphate in the cytosol. Glucose-6-phosphate isomerase (EC 5.3.1.9), encoded by k141_8_31. MetaNetX MNXR102535.
- Alpha-D-glucose 6 phosphate <-> D-Fructose 6-phosphate in the cytosol. Glucose-6-phosphateisomerase,glycosome, encoded by k141_8_31.
- D-Glucose 1-phosphate + H2O -> D-Glucose + Phosphate in the cytosol. Glucose-1-phosphatase (EC 3.1.3.10), encoded by k141_74_32. Rhea 19933, 19934; KEGG R00304; MetaNetX MNXR99844.
- ATP + D-Glucose -> ADP + D-Glucose 6-phosphate + H+ in the cytosol. Hexokinase (D-glucose:ATP) (EC 2.7.1.1, 2.7.1.2), encoded by k141_21_60 or k141_9_2. Rhea 17825, 17826; KEGG R00299; MetaNetX MNXR100612.
- D-Glucose 6-phosphate + H2O -> D-Glucose + Phosphate in the cytosol. Glucose-6-phosphate phosphatase (EC 3.1.3.58, 3.1.3.9), encoded by k141_74_32 or k141_9_2. Rhea 16689, 16690; KEGG R00303; MetaNetX MNXR99912.
- Dihydrolipolprotein H2S2X + NAD+ -> H+ + Lipoylprotein S2X + NADH in the cytosol. Glycine-cleavage complex (EC 1.8.1.4), encoded by k141_74_166 or k141_74_66 or (k141_23_8 and k141_74_166). KEGG R03815; MetaNetX MNXR100069.
- ATP + D-Glucose 1-phosphate + H+ -> ADPglucose + Diphosphate in the cytosol. Glucose-1-phosphate adenylyltransferase (EC 2.7.7.27), encoded by k141_48_19. Rhea 12120, 12121; KEGG R00948; MetaNetX MNXR100243.
- ATP + Alpha D-glucose -> ADP + Alpha-D-glucose 6 phosphate + H+ in the cytosol. Glucokinase/hexokinase (glc-A), encoded by k141_21_60.
- D-Glycerate 2-phosphate <-> 3-Phospho-D-glycerate in the cytosol. Phosphoglycerate mutase (EC 5.4.2.1, 5.4.2.11, 5.4.2.12), encoded by k141_21_25 or k141_48_37. Rhea 15901, 15902; KEGG R01518; MetaNetX MNXR102547.
- Glycogen C6H10O5 -> Branching glycogen in the cytosol. 1,4-alpha-glucan branching enzyme (glycogen -> bglycogen) (EC 2.4.1.18), encoded by k141_36_13. MetaNetX MNXR100155.
- Branching glycogen -> Glycogen C6H10O5 in the cytosol. Glycogen debranching enzyme (bglycogen -> glycogen) (EC 2.4.1.18), encoded by k141_36_30. MetaNetX MNXR100155.

Genes: k141_18_1, k141_74_77, k141_8_8, k141_74_13, k141_53_7, k141_32_53, k141_74_32, k141_8_31, k141_9_2, k141_33_86, k141_74_166, k141_74_66, k141_23_8, k141_36_13, k141_36_30, k141_48_19, k141_21_60, k141_18_17, k141_51_12, k141_51_15, k141_21_25, k141_48_37, k141_36_24, k141_51_14